Amino Acid Metabolism in an organism or community that the file does not name
Subsystem of SRR9222068.asm1 (Gibbons-Lab/2021_microbiome_course_data), a genome-scale metabolic model of an organism or community that the file does not name. It holds 35 reactions and 17 genes.
The model file names no subsystems; reactions are grouped by the subsystem or pathway that their identifiers have in BiGG, VMH, KEGG or MetaCyc, so a group may be only a fragment of its pathway.

- 2 methylbutyraldehyde + H2O + NAD+ <=> 2 methyl butanoic acid + 2 H+ + NADH in the cytosol. 2 methylbutanal dehydrogenase acid forming, no gene assigned.
- O-Acetyl-L-serine + Reduced thioredoxin + Thiosulfate => Acetate + L-Cysteine + Sulfite + Oxidized thioredoxin + H+ in the cytosol. O3-Acetyl-L-serine acetate-lyase (adding hydrogen sulfide), encoded by k79_186_43.
- 2-Oxoglutarate + L-Cysteine => L-Glutamate + Mercaptopyruvate in the cytosol. Aspartate transaminase, encoded by k79_181_32.
- 2-Oxoglutarate + N6 Acetyl LL 2 6 diaminoheptanedioate + H+ <=> N Acetyl L 2 amino 6 oxopimelate + L-Glutamate in the cytosol. Acetyldiaminopimelate transaminase, no gene assigned.
- Ala L glu L + H2O <=> L-Alanine + L-Glutamate in the cytosol. Aminopeptidase, encoded by k79_99_37.
- Ala L asp L + H2O <=> L-Alanine + L-Aspartate in the cytosol. Aminopeptidase, encoded by k79_99_37.
- H2O + H+ + Met L ala L C8H16N2O3S <=> L-Alanine + L-Methionine in the cytosol. Aminopeptidase, encoded by k79_99_37.
- Gly asp L + H2O <=> L-Aspartate + Glycine in the cytosol. Aminopeptidase, encoded by k79_99_37.
- L-Arogenate + Oxaloacetate <=> L-Aspartate + Prephenate + H+ in the cytosol. L-Aspartate 2-oxoglutarate aminotransferase, encoded by k79_111_52.
- Gly asn L + H2O <=> L-Asparagine + Glycine in the cytosol. Aminopeptidase, encoded by k79_99_37.
- Gly glu L + H2O <=> L-Glutamate + Glycine in the cytosol. Aminopeptidase, encoded by k79_99_37.
- N2-Acetyl-L-ornithine + L-Glutamate <=> N-Acetyl-L-glutamate + Ornithine in the cytosol. Ornithine transacetylase (EC 2.3.1.35), no gene assigned.
- Carbamoyl phosphate + Ornithine <=> L-Citrulline + H+ + Phosphate in the cytosol. Ornithine carbamoyltransferase, no gene assigned.
- Gly pro L C7H12N2O3 + H2O => Glycine + H+ + L-Proline in the cytosol. Aminopeptidase, encoded by k79_99_37.
- H2O + Proline-histidine-glutamine tripeptide => L-Glutamate + L-Histidine + L-Proline in the cytosol. Aminopeptidase, encoded by k79_99_37.
- H2O + Serine-glutamine-glycine tripeptide => L-Glutamate + Glycine + L-Serine in the cytosol. Aminopeptidase, encoded by k79_99_37.
- 4-Phospho-L-aspartate + NADPH + H+ <=> L-Aspartate 4-semialdehyde + NADP+ + Phosphate in the cytosol. Aspartate-semialdehyde dehydrogenase, encoded by k79_111_15.
- 2 ATP + L-Glutamine + H2O + Bicarbonate => 2 ADP + Carbamoyl phosphate + L-Glutamate + 2 H+ + Phosphate in the cytosol. Carbamoyl-phosphate synthase (glutamine-hydrolysing), encoded by k79_13_8 and k79_13_9.
- D-Erythrose 4-phosphate + H2O + Phosphoenolpyruvate => 2-Dehydro-3-deoxy-D-arabino-heptonate 7-phosphate + Phosphate in the cytosol. 3-deoxy-D-arabino-heptulosonate 7-phosphate synthetase, encoded by k79_129_80.
- 2-Dehydro-3-deoxy-D-arabino-heptonate 7-phosphate => 3-Dehydroquinate + Phosphate in the cytosol. 3-dehydroquinate synthase, encoded by k79_129_29.
- H2O + L-Histidinol phosphate => L-Histidinol + Phosphate in the cytosol. Histidinol-phosphatase, encoded by k79_99_2.
- Glyceraldehyde 3-phosphate + L-Glutamine + Alpha-D-Ribose 5-phosphate => L-Glutamate + 3 H2O + H+ + Phosphate + Pyridoxal 5'-phosphate in the cytosol. Pyridoxal-5-phosphate synthase, encoded by k79_187_52 and k79_187_53.
- Glyceraldehyde 3-phosphate + L-Glutamine + D-Ribulose 5-phosphate => L-Glutamate + 3 H2O + H+ + Phosphate + Pyridoxal 5'-phosphate in the cytosol. Pyridoxal-5-phosphate synthase, encoded by k79_187_52 and k79_187_53.
- 2-Methylbutanoyl-CoA + Phosphate => 2 methylbutanoyl p + CoA in the cytosol. 2 oxobutanoyl coa phosphotransacetylation, encoded by k79_102_48.
- 2 methylbutanoyl p + ADP => 2 methyl butanoic acid + ATP in the cytosol. 2 methylbutanoyl p acyl kinase, encoded by k79_154_9.
- Isovaleryl-CoA + Phosphate => CoA + Isovaleryl phosphate in the cytosol. Isovaleryl coa phosphotransacetylation, encoded by k79_102_48.
- ADP + Isovaleryl phosphate => 3 methylbutanoic acid + ATP in the cytosol. Isovaleryl p acyl kinase, encoded by k79_154_9.
- Isobutyryl-CoA + Phosphate => CoA + Isobutyryl phosphate in the cytosol. Isobutyryl phosphotransacetylase, encoded by k79_102_48.
- ADP + Isobutyryl phosphate => 2 methylpropanoic acid + ATP in the cytosol. Isobutyryl p acyl kinase, encoded by k79_154_9.
- 2 methylpropanoic acid [cytosol] + H+ [cytosol] <=> 2 methylpropanoic acid [extracellular space] + H+ [extracellular space]. 2 methylpropanoic acid transport H symport, no gene assigned.
- ATP + Shikimate => ADP + Shikimate 5-phosphate + H+ in the cytosol. Shikimate kinase, encoded by k79_104_26.
- Phosphoenolpyruvate + Shikimate 5-phosphate <=> 5-O-(1-Carboxyvinyl)-3-phosphoshikimate + Phosphate in the cytosol. 3-phosphoshikimate 1-carboxyvinyltransferase, encoded by k79_129_30.
- 5-O-(1-Carboxyvinyl)-3-phosphoshikimate => Chorismate + Phosphate in the cytosol. Chorismate synthase, encoded by k79_129_28.
- O2 + Phenylpyruvate => Benzaldehyde + H+ + Oxalate in the cytosol. Phenylpyruvate oxidation chemical, no gene assigned.
- L-Homoserine + O-Phospho-L-serine => O-Phospho-L-homoserine + L-Serine in the cytosol. Phosphoserine:homoserine phosphotransferase, no gene assigned.